One subsystem of gapseq_com (YunliEricHsieh/IMIC), a genome-scale metabolic model of an organism or community that the file does not name: 8 reactions and 9 genes.
The model file names no subsystems; reactions are grouped by the subsystem or pathway that their identifiers have in BiGG, VMH, KEGG or MetaCyc, so a group may be only a fragment of its pathway.

1. ubiquinol---cytochrome-c reductase
   Ubiquinol-8-e0 [extracellular space] + 2 Cytochrome c3+-e0 [extracellular space] → 2 H+-c0 [c 8] + Ubiquinone-8-e0 [extracellular space] + 2 Cytochrome c2+-e0 [extracellular space]
   Genes: HLX50_04295 or HLX50_08245

2. ammonia:ferricytochrome-c oxidoreductase
   8 H+-c0 + Nitrite-c0 + 6 Cytochrome c2+-c0 → NH3-c0 + 2 H2O-c0 + 6 Cytochrome c3+-c0  (c 8)
   Genes: HLX50_21315

3. Ubiquinol:ferricytochrome-c oxidoreductase
   QH2-c0 + 2 Cytochrome c3+-c0 → 2 H+-c0 + Q-c0 + 2 Cytochrome c2+-c0  (c 8)
   Genes: HLX50_09600 or HLX50_20965

4. cytochrome-c reductase (menaquinol 7: 3 protons)
   H+-c0 [c 8] + mql7-c0 [c 8] + 2 Cytochrome c3+-c0 [c 8] → Menaquinone 7-c0 [c 8] + 2 Cytochrome c2+-c0 [c 8] + 3 H+-e0 [extracellular space]
   Genes: HLX50_07270

5. cytochrome-c reductase (menaquinol 7: 3 protons)
   Menaquinone 7-c0 [c 8] + 2 Cytochrome c2+-c0 [c 8] + 3 H+-e0 [extracellular space] → H+-c0 [c 8] + mql7-c0 [c 8] + 2 Cytochrome c3+-c0 [c 8]
   Genes: HLX50_15100 or HLX50_22625

6. Nitrite Reductase
   2 H+-c0 [c 8] + Nitrite-c0 [c 8] + 3 methymenaquinol 7-e0 [extracellular space] → NH3-c0 [c 8] + 2 H2O-c0 [c 8] + 3 methylmenaquinone 7-e0 [extracellular space]

7. Nitrite Reductase
   2 H+-c0 [c 8] + Nitrite-c0 [c 8] + 3 mql7-e0 [extracellular space] → NH3-c0 [c 8] + 2 H2O-c0 [c 8] + 3 Menaquinone 7-e0 [extracellular space]

8. cytochrome-c reductase (ubiquinol8: 4 protons translocated)
   Ubiquinol-8-c0 [c 8] + 2 Cytochrome c3+-c0 [c 8] → Ubiquinone-8-c0 [c 8] + 2 Cytochrome c2+-c0 [c 8] + 2 H+-e0 [extracellular space]
   Genes: HLX50_02025

Genes: HLX50_21315, HLX50_09600, HLX50_20965, HLX50_07270, HLX50_04295, HLX50_08245, HLX50_02025, HLX50_15100, HLX50_22625

Subsystem: formate to nitrite electron transfer